GCF_001421785 (apachecolab/GEM-Generation-Pipeline): Inorganic Ion Transport and Metabolism
Organism: an organism or community that the file does not name
48 reactions and 37 genes.
The model file names no subsystems; reactions are grouped by the subsystem or pathway that their identifiers have in BiGG, VMH, KEGG or MetaCyc, so a group may be only a fragment of its pathway.

1. Arsenate reductase (ASR), EC 1.20.4.1
   Arsenate + 2 Reduced glutathione + 2 H+ -> Arsenite + Oxidized glutathione + H2O  (cytosol)
   Genes: WP_056424171.1 or WP_056427053.1

2. 23dhbsz3 Fe III sequestration (DHBSZ3FEexs)
   2-3-dihydroxybenzoylserine trimer + Iron (Fe3+) -> 2-3-dihydroxybenzoylserine trimer-Fe-III  (extracellular space)
   Genes: none (spontaneous)

3. Iron transport from ferric-dicitrate via ABC system (periplasm) (FE3DCITabcpp)
   ATP [cytosol] + Fe(III)dicitrate [periplasm] + H2O [cytosol] -> ADP [cytosol] + 2 Citrate [cytosol] + Iron (Fe3+) [cytosol] + H+ [cytosol] + Phosphate [cytosol]
   Genes: WP_056428842.1

4. Staphyloferrin A synthase (STAS)
   2 ATP + 2 Citrate + 3 H+ + Ornithine -> 2 AMP + 2 Diphosphate + Staphyloferrin A  (cytosol)

5. Fe-enterobactin transport via ABC system (periplasm) (FEENTERabcpp), EC 3.6.3.34
   ATP [cytosol] + Fe-enterobactin [periplasm] + H2O [cytosol] -> ADP [cytosol] + Fe-enterobactin [cytosol] + H+ [cytosol] + Phosphate [cytosol]

6. Fe-enterobactin reduction (Fe(III)-unloading) (FEENTERR2)
   2 Fe-enterobactin + Reduced FMN -> 2 Enterochelin + 2 Fe2+ + FMN C17H19N4O9P + 2 H+  (cytosol)

7. Iron (Fe+2) transport out via proton antiport (periplasm) (FE2t3pp)
   Fe2+ [cytosol] + H+ [periplasm] -> Fe2+ [periplasm] + H+ [cytosol]
   Genes: WP_056423025.1

8. Iron (II) transport via ABC system (periplasm) (FE2abcpp)
   ATP [cytosol] + Fe2+ [periplasm] + H2O [cytosol] -> ADP [cytosol] + Fe2+ [cytosol] + H+ [cytosol] + Phosphate [cytosol]
   Genes: WP_056426072.1 or WP_156347028.1

9. Ferroxidase (FEROpp), EC 1.16.3.1
   4 Fe2+ + 4 H+ + O2 -> 4 Iron (Fe3+) + 2 H2O  (periplasm)
   Genes: WP_056423951.1 or WP_082441964.1

10. Iron (III) transport via ABC system (periplasm to cytoplasm) (FE3abcpp), EC 3.6.3.30
   ATP [cytosol] + Iron (Fe3+) [periplasm] + H2O [cytosol] -> ADP [cytosol] + Iron (Fe3+) [cytosol] + H+ [cytosol] + Phosphate [cytosol]
   Genes: WP_056421851.1

11. Enterochelin transport (secretion periplasm) (FEENTERtex)
   Enterochelin [periplasm] + H+ [periplasm] -> Enterochelin [extracellular space] + H+ [cytosol]
   Genes: WP_082441752.1

12. Mercury (Hg+2) transport out via proton antiport (periplasm) (HG2t3pp)
   H+ [periplasm] + Mercury charged 2 [cytosol] -> H+ [cytosol] + Mercury charged 2 [periplasm]
   Genes: WP_056423025.1

13. Magnesium (+2) transport in via diffusion (MG2tpp)
   Magnesium [periplasm] -> Magnesium [cytosol]
   Genes: WP_056421716.1

14. Manganese (Mn+2) transport out via proton antiport (periplasm) (MN2t3pp)
   H+ [periplasm] + Manganese [cytosol] -> H+ [cytosol] + Manganese [periplasm]
   Genes: WP_056423025.1 or WP_056423196.1

15. Molybdate transport via ABC system (periplasm) (MOBDabcpp), EC 3.6.3.29
   ATP [cytosol] + H2O [cytosol] + Molybdate [periplasm] -> ADP [cytosol] + H+ [cytosol] + Molybdate [cytosol] + Phosphate [cytosol]
   Genes: WP_056421851.1 or WP_056422438.1 or (WP_056422435.1 and WP_056422438.1 and WP_056426554.1)

16. Sodium proton antiporter (H:NA is 2) (periplasm) (NAt3_2pp)
   2 H+ [periplasm] + Sodium [cytosol] -> 2 H+ [cytosol] + Sodium [periplasm]
   Genes: WP_056422807.1

17. Sodium transport out via proton antiport (cytoplasm to periplasm) (NAt3pp)
   H+ [periplasm] + Sodium [cytosol] -> H+ [cytosol] + Sodium [periplasm]
   Genes: WP_056421566.1 or WP_056425205.1

18. Ammonia reversible transport (periplasm) (NH4tpp)
   Ammonium [periplasm] <-> Ammonium [cytosol]
   Genes: WP_056426361.1 (can also be spontaneous)

19. Nitrite transport in via proton symport, reversible (periplasm) (NO2t2rpp)
   H+ [periplasm] + Nitrite [periplasm] -> H+ [cytosol] + Nitrite [cytosol]
   Genes: WP_056422942.1

20. O2 transport via diffusion (periplasm) (O2tpp)
   O2 [periplasm] <-> O2 [cytosol]
   Genes: none (spontaneous)

21. Phosphate reversible transport via symport (periplasm) (PIt2rpp)
   H+ [periplasm] + Phosphate [periplasm] -> H+ [cytosol] + Phosphate [cytosol]
   Genes: WP_056425076.1

22. Phosphate transport via ABC system (uptake, periplasm) (PIuabcpp), EC 3.6.3.27
   ATP [cytosol] + H2O [cytosol] + Phosphate [periplasm] -> ADP [cytosol] + H+ [cytosol] + 2 Phosphate [cytosol]
   Genes: WP_056423694.1 or (WP_056423694.1 and WP_235524002.1)

23. Salmochelin s2 Fe III import (SALCHS2FEtonex)
   H+ [periplasm] + Salmochelin-S2-Fe-III [extracellular space] -> H+ [cytosol] + Salmochelin-S2-Fe-III [periplasm]
   Genes: WP_056421771.1 or WP_156347229.1

24. Salmochelin s2 Fe III transport via ABC system periplasm (SALCHS2FEabcpp)
   ATP [cytosol] + H2O [cytosol] + Salmochelin-S2-Fe-III [periplasm] -> ADP [cytosol] + H+ [cytosol] + Phosphate [cytosol] + Salmochelin-S2-Fe-III [cytosol]

25. Salmochelin s2 Fe III reduction and offloading (SALCHS2FER2)
   Reduced FMN + 2 Salmochelin-S2-Fe-III -> 2 Fe2+ + FMN C17H19N4O9P + 4 H+ + 2 Salmochelin-S2  (cytosol)

26. Salmochelin s2 hydrolase (SALCHS2H)
   H2O + Salmochelin-S2 -> Salmochelin-S1 + Salmochelin-SX  (cytosol)

27. Salmochelin s1 hydrolase (SALCHS1H)
   H2O + Salmochelin-S1 -> 2,3-dihydroxybenzoylserine + Salmochelin-SX + H+  (cytosol)

28. Salmochelin S4 Fe III transport via ABC system periplasm (SALCHS4FEabcpp)
   ATP [cytosol] + H2O [cytosol] + Salmochelin-S4-Fe-III [periplasm] -> ADP [cytosol] + H+ [cytosol] + Phosphate [cytosol] + Salmochelin-S4-Fe-III [cytosol]

29. Salmochelin S4 Fe III reduction Fe III unloading (SALCHS4FER2)
   Reduced FMN + 2 Salmochelin-S4-Fe-III -> 2 Fe2+ + FMN C17H19N4O9P + 4 H+ + 2 Salmochelin-S4  (cytosol)

30. Salmochelin S4 transport secretion periplasm (SALCHS4tex)
   H+ [periplasm] + Salmochelin-S4 [periplasm] -> H+ [cytosol] + Salmochelin-S4 [extracellular space]

31. Selenate reductase (SELR)
   Menaquinol 8 + Selenate -> H2O + Menaquinone 8 + Selenite  (cytosol)
   Genes: WP_056421809.1

32. Sulfate transport via ABC system (periplasm) (SULabcpp), EC 3.6.3.25
   ATP [cytosol] + H2O [cytosol] + Sulfate [periplasm] -> ADP [cytosol] + H+ [cytosol] + Phosphate [cytosol] + Sulfate [cytosol]
   Genes: WP_056421851.1 or (WP_056422435.1 and WP_056422438.1 and WP_056426554.1)

33. Thiosulfate transport via ABC system (periplasm) (TSULabcpp), EC 3.6.3.25
   ATP [cytosol] + H2O [cytosol] + Thiosulfate [periplasm] -> ADP [cytosol] + H+ [cytosol] + Phosphate [cytosol] + Thiosulfate [cytosol]
   Genes: WP_056421851.1

34. Cadmium (Cd+2) transport out via proton antiport (periplasm) (CD2t3pp)
   Cadmium [cytosol] + H+ [periplasm] -> Cadmium [periplasm] + H+ [cytosol]
   Genes: WP_056423025.1 or WP_056423196.1

35. Cadmium (+2) transport in via permease (no H+) (CD2tpp)
   Cadmium [periplasm] -> Cadmium [cytosol]

36. Cobalt (Co+2) ABC transporter (periplasm) (COBALT2abcpp)
   ATP [cytosol] + Co2+ [cytosol] + H2O [cytosol] -> ADP [cytosol] + Co2+ [periplasm] + H+ [cytosol] + Phosphate [cytosol]
   Genes: WP_056422156.1

37. Cobalt II transport via ABC system periplasm I (Cobalt2abcppI)
   ATP [cytosol] + Co2+ [periplasm] + H2O [cytosol] -> ADP [cytosol] + Co2+ [cytosol] + H+ [cytosol] + Phosphate [cytosol]
   Genes: WP_056422156.1

38. Cobalt (Co+2) transport out via proton antiport (periplasm) (COBALT2t3pp)
   Co2+ [cytosol] + H+ [periplasm] -> Co2+ [periplasm] + H+ [cytosol]
   Genes: WP_056423025.1 or WP_056423196.1

39. Potassium ABC transporter (periplasm) (Kabcpp), EC 3.6.3.10, 3.6.3.12
   ATP [cytosol] + H2O [cytosol] + Potassium [periplasm] -> ADP [cytosol] + H+ [cytosol] + Potassium [cytosol] + Phosphate [cytosol]
   Genes: (WP_056421588.1 and WP_056421590.1) or (WP_056421590.1 and WP_056421591.1) or (WP_056421589.1 and WP_056421590.1 and WP_056421591.1)

40. Potassium transport out via proton antiport (periplasm) (Kt3pp)
   H+ [periplasm] + Potassium [cytosol] -> H+ [cytosol] + Potassium [periplasm]
   Genes: WP_056421566.1 or WP_056425774.1 or WP_056425966.1

41. Potassium transport in via proton symport (periplasm) (Kt2pp)
   H+ [periplasm] + Potassium [periplasm] -> H+ [cytosol] + Potassium [cytosol]
   Genes: WP_056425374.1 or WP_235524086.1

42. Nickle (Ni+2) transport out via proton antiport (periplasm) (NI2t3pp)
   H+ [periplasm] + Nickel [cytosol] -> H+ [cytosol] + Nickel [periplasm]
   Genes: WP_056423025.1 or WP_056423196.1

43. Nickel transport via ABC system (uptake, periplasm) (NI2uabcpp), EC 3.6.3.24
   ATP [cytosol] + H2O [cytosol] + Nickel [periplasm] -> ADP [cytosol] + H+ [cytosol] + Nickel [cytosol] + Phosphate [cytosol]
   Genes: WP_056422156.1 or WP_235524043.1

44. Zinc (Zn+2) ABC transporter, efflux (periplasm) (ZN2abcpp), EC 3.6.3.5
   ATP [cytosol] + H2O [cytosol] + Zinc [cytosol] -> ADP [cytosol] + H+ [cytosol] + Phosphate [cytosol] + Zinc [periplasm]
   Genes: WP_056423726.1

45. Zinc (Zn+2) transport via ABC system (periplasm) (ZNabcpp), EC 3.6.3.5
   ATP [cytosol] + H2O [cytosol] + Zinc [periplasm] -> ADP [cytosol] + H+ [cytosol] + Phosphate [cytosol] + Zinc [cytosol]
   Genes: WP_056422156.1 or WP_056428842.1

46. Zinc (Zn+2) transport out via proton antiport (periplasm) (ZN2t3pp)
   H+ [periplasm] + Zinc [cytosol] -> H+ [cytosol] + Zinc [periplasm]
   Genes: WP_056423025.1 or WP_056423196.1

Boundary reactions, extracellular space, both ways: Selenite; Selenate.

Genes: WP_056424171.1, WP_056427053.1, WP_056423025.1, WP_056423196.1, WP_056422156.1, WP_056426072.1, WP_156347028.1, WP_056428842.1, WP_056421851.1, WP_082441752.1, WP_056423951.1, WP_082441964.1, WP_056421588.1, WP_056421590.1, WP_056421591.1, WP_056421589.1, WP_056425374.1, WP_235524086.1, WP_056421566.1, WP_056425774.1, WP_056425966.1, WP_056421716.1, WP_056422438.1, WP_056422435.1, WP_056426554.1, WP_056422807.1, WP_056425205.1, WP_056426361.1, WP_235524043.1, WP_056422942.1, WP_056425076.1, WP_056423694.1, WP_235524002.1, WP_056421771.1, WP_156347229.1, WP_056421809.1, WP_056423726.1